Pyrimidine metabolism in Salmo salar
Subsystem of model (jonovik/memote-salarecon-7), a genome-scale metabolic model of Salmo salar. It holds 40 reactions and 99 genes.
The model file names no subsystems; reactions are grouped by the subsystem or pathway that their identifiers have in BiGG, VMH, KEGG or MetaCyc, so a group may be only a fragment of its pathway.

1. carbamoyl-phosphate synthase, EC 6.3.5.5
   2 ATP + CO2 + 2 H2O + L-Glutamine → 2 ADP + Carbamoyl_phosphate + L-Glutamate + Orthophosphate + 3 H+  (cytosol)
   Genes: cps1 or LOC106571444 or cad
   KEGG R00575

2. aspartate carbamoyltransferase, EC 2.1.3.2
   Carbamoyl_phosphate + L-Aspartate → N-carbamoyl-L-aspartate + Orthophosphate + H+  (cytosol)
   Genes: cps1 or LOC106571444 or cad
   KEGG R01397

3. dihydroorotase, EC 3.5.2.3
   N-carbamoyl-L-aspartate ⇌ H2O + S-dihydroorotate  (cytosol)
   Genes: LOC106571444 or cad or cps1 or dpys or dpyl5 or LOC100195364 or LOC106567513
   KEGG R01993

4. carbamoyl-phosphate synthase III, EC 6.3.5.5
   2 ATP + H2O + HCO3 + L-Glutamine → 2 ADP + Carbamoyl_phosphate + L-Glutamate + Orthophosphate + 2 H+  (mitochondria)
   Genes: LOC106571444 or cad
   KEGG R00575

5. dCMP deaminase, EC 3.5.4.12
   H2O + dCMP → NH4 + dUMP  (cytosol)
   Genes: LOC106602441 or LOC106610063
   KEGG R01663

6. thymidylate kinase, EC 2.7.4.9
   ATP + dUMP ⇌ ADP + dUDP  (cytosol)
   Genes: dtymk or dtymk or tk2 or LOC106587284
   KEGG R02098

7. thymidylate synthetase, EC 2.1.1.45
   5,10-Methylenetetrahydrofolate + dUMP → Dihydrofolate + dTMP  (cytosol)
   Genes: tyms
   KEGG R02101

8. dTMP kinase, EC 2.7.4.9
   ATP + dTMP ⇌ ADP + dTDP  (cytosol)
   Genes: dtymk or dtymk
   KEGG R02094

9. nucleoside-diphosphate kinase, EC 2.7.4.6
   ATP + dTDP ⇌ ADP + dTTP  (cytosol)
   Genes: LOC100136353 or nme1 or nme7 or ndka or nme3 or 106560636 or LOC106565719 or nme2a or nme4 or ak9 or nme6
   KEGG R02093

10. dihydropyrimidine dehydrogenase [NADP(+)], EC 1.3.1.2
   5,6-Dihydrouracil + NADP ⇌ NADPH + Uracil + H+  (cytosol)
   Genes: LOC106568897 or LOC106578501 or LOC106598776
   KEGG R00978

11. uridine phosphorylase, EC 2.4.2.3
   Orthophosphate + Uridine ⇌ Uracil + alpha-D-Ribose_1-phosphate  (cytosol)
   Genes: upp1 or LOC106581814 or upp2 or LOC106594171 or upp1
   KEGG R01876

12. dihydropyrimidine dehydrogenase (NADP+), EC 1.3.1.2
   Dihydrothymine + NADP ⇌ NADPH + Thymine  (cytosol)
   Genes: LOC106568897 or LOC106578501 or LOC106598776
   KEGG R01415

13. thymidine phosphorylase, EC 2.4.2.4
   Orthophosphate + Thymidine ⇌ Deoxy-ribose_1-phosphate + Thymine  (cytosol)
   Genes: typh or LOC106598843
   KEGG R01570

14. dihydropyrimidinase, EC 3.5.2.2
   5,6-Dihydrouracil + H2O ⇌ N-Carbamoyl-beta-alanine  (cytosol)
   Genes: dpys
   KEGG R02269

15. beta-ureidopropionase, EC 3.5.1.6
   H2O + N-Carbamoyl-beta-alanine + H+ → CO2 + NH4 + beta-Alanine  (cytosol)
   Genes: upb1
   KEGG R00905

16. dihydropyrimidinase, EC 3.5.2.2
   Dihydrothymine + H2O ⇌ 3-Ureidoisobutyrate  (cytosol)
   Genes: dpys
   KEGG R03055

17. beta-ureidopropionase, EC 3.5.1.6
   3-Ureidoisobutyrate + H2O + 2 H+ → 3-Aminoisobutyrate + CO2 + NH4  (cytosol)
   Genes: upb1
   KEGG R04666

18. UDP phosphohydrolase, EC 3.6.1.5
   H2O + UDP → Orthophosphate + UMP + H+  (cytosol)
   Genes: LOC106565347 or LOC106577463 or LOC106579923 or LOC106583547 or LOC106592522 or LOC106605417
   KEGG R00159

19. cytidine/uridine monophosphate kinase, EC 2.7.4.14
   ATP + UMP ⇌ ADP + UDP  (cytosol)
   Genes: cmpk2 or cmpk1 or LOC106598849 or LOC106584236
   KEGG R00158

20. 5'-nucleotidase, EC 3.1.3.5
   H2O + UMP → Orthophosphate + Uridine  (cytosol)
   Genes: nt5c3a or 5ntc or 5nt1a or LOC106561018 or LOC106565054 or LOC106571277 or LOC106571658 or nt5c2a or nt5m or LOC106579167 or LOC106580683 or LOC106580708 or LOC106581194 or LOC106585206 or nt5c2b or LOC106588790 or LOC106589086 or LOC106607280 or LOC106601014 or LOC106607280 or nt5e or LOC106608203 or LOC106608205 or LOC106610886
   KEGG R00963

21. uridine kinase, EC 2.7.1.48
   ATP + Uridine → ADP + UMP + H+  (cytosol)
   Genes: uck2 or si:ch211-243j20.2 or LOC106560433 or LOC106562869 or uckl1b or uck2b or uck1 or uckl1a or LOC106584056 or LOC106604078 or uprt
   KEGG R00964

22. thymidine kinase, EC 2.7.1.21
   ATP + Thymidine → ADP + dTMP + H+  (cytosol)
   Genes: tk1 or LOC106564352 or tk1
   KEGG R01567

23. nucleoside-diphosphate kinase, EC 2.7.4.6
   ATP + UDP ⇌ ADP + UTP  (cytosol)
   Genes: LOC100136353 or nme1 or nme7 or ndka or nme3 or 106560636 or LOC106565719 or nme2a or nme4 or ak9 or nme6
   KEGG R00156

24. CTP synthase, EC 6.3.4.2
   ATP + H2O + L-Glutamine + UTP → ADP + CTP + L-Glutamate + Orthophosphate + 2 H+  (cytosol)
   Genes: LOC106570266 or ctps1b or LOC106588651
   KEGG R00573

25. CTP phosphohydrolase, EC 3.6.1.5
   CTP + H2O → CDP + Orthophosphate + H+  (cytosol)
   Genes: LOC106565347 or LOC106577463 or LOC106579923 or LOC106583547 or LOC106592522 or LOC106605417
   KEGG R00569

26. CDP phosphohydrolase, EC 3.6.1.5
   CDP + H2O → CMP + Orthophosphate + H+  (cytosol)
   Genes: LOC106565347 or LOC106577463 or LOC106579923 or LOC106583547 or LOC106592522 or LOC106605417
   KEGG R00514

27. nucleoside-diphosphate kinase, EC 2.7.4.6
   ATP + CDP ⇌ ADP + CTP  (cytosol)
   Genes: LOC100136353 or nme1 or nme7 or ndka or nme3 or 106560636 or LOC106565719 or nme2a or nme4 or ak9 or nme6
   KEGG R00570

28. cytidine/uridine monophosphate kinase, EC 2.7.4.14
   ATP + CMP ⇌ ADP + CDP  (cytosol)
   Genes: cmpk2 or cmpk1 or LOC106598849 or LOC106584236
   KEGG R00512

29. ribonucleoside-diphosphate reductase, EC 1.17.4.1
   CDP + Thioredoxin → H2O + Thioredoxin_disulfide + dCDP  (cytosol)
   Genes: rir2 or rir1 or LOC106567863 or rrm2b or rrm2
   KEGG R02024

30. thioredoxin reductase (NADPH), EC 1.8.1.9
   NADPH + Thioredoxin_disulfide + H+ → NADP + Thioredoxin  (cytosol)
   Genes: grxc2 or LOC106565239 or LOC106583642 or txnrd2.2 or LOC106609375
   KEGG R02016

31. ribonucleoside-diphosphate reductase, EC 1.17.4.1
   Thioredoxin + UDP → H2O + Thioredoxin_disulfide + dUDP  (cytosol)
   Genes: rir2 or rir1 or LOC106567863 or rrm2b or rrm2
   KEGG R02018

32. nucleoside-diphosphate kinase, EC 2.7.4.6
   ATP + dCDP ⇌ ADP + dCTP  (cytosol)
   Genes: LOC100136353 or nme1 or nme7 or ndka or nme3 or 106560636 or LOC106565719 or nme2a or nme4 or ak9 or nme6
   KEGG R02326

33. cytidine/uridine monophosphate kinase, EC 2.7.4.14
   ATP + dCMP ⇌ ADP + dCDP  (cytosol)
   Genes: cmpk2 or cmpk1 or LOC106598849 or LOC106584236
   KEGG R01665

34. CTP synthase, EC 6.3.4.2
   ATP + NH4 + UTP → ADP + CTP + Orthophosphate + H+  (cytosol)
   Genes: LOC106570266 or ctps1b or LOC106588651
   KEGG R00571

35. UTP phosphohydrolase, EC 3.6.1.5
   H2O + UTP → Orthophosphate + UDP + H+  (cytosol)
   Genes: LOC106565347 or LOC106577463 or LOC106579923 or LOC106583547 or LOC106592522 or LOC106605417
   KEGG R00159

36. 5'-nucleotidase, EC 3.1.3.5
   CMP + H2O → Cytidine + Orthophosphate + H+  (cytosol)
   Genes: nt5c3a or 5ntc or 5nt1a or LOC106561018 or LOC106565054 or LOC106571277 or LOC106571658 or nt5c2a or nt5m or LOC106579167 or LOC106580683 or LOC106580708 or LOC106581194 or LOC106585206 or nt5c2b or LOC106588790 or LOC106589086 or LOC106607280 or LOC106601014 or LOC106607280 or nt5e or LOC106608203 or LOC106608205 or LOC106610886
   KEGG R00511

37. CYTIDINE DEAMINASE, EC 3.5.4.5
   Cytidine + H2O + H+ → NH4 + Uridine  (cytosol)
   Genes: zgc:103586 or LOC106572574 or cdd or LOC106590862
   KEGG R01878

38. cytodine kinase, EC 2.7.1.48
   ATP + Cytidine → ADP + CMP  (cytosol)
   Genes: uck2 or si:ch211-243j20.2 or LOC106560433 or LOC106562869 or uckl1b or uck2b or uck1 or uckl1a or LOC106584056 or LOC106604078 or uprt
   KEGG R00513

39. orotate phosphoribosyltransferase, EC 2.4.2.10
   Orotate + PRPP ⇌ Orotidine_5'-phosphate + Pyrophosphate + H+  (cytosol)
   Genes: pyr5 or LOC106581832
   KEGG R01870

40. orotidine-5'-phosphate decarboxylase, EC 4.1.1.23
   Orotidine_5'-phosphate + H+ → CO2 + UMP  (cytosol)
   Genes: pyr5 or LOC106581832
   KEGG R00965

Genes: cps1, LOC106571444, cad, upb1, zgc:103586, LOC106572574, cdd, LOC106590862, LOC106570266, ctps1b, LOC106588651, LOC106602441, LOC106610063, dpys, dpyl5, LOC100195364, LOC106567513, LOC106568897, LOC106578501, LOC106598776, dtymk, tk2, LOC106587284, LOC106565347, LOC106577463, LOC106579923, LOC106583547, LOC106592522, LOC106605417, grxc2, LOC106565239, LOC106583642, txnrd2.2, LOC106609375, tk1, LOC106564352, LOC100136353, nme1, nme7, ndka, nme3, 106560636, LOC106565719, nme2a, nme4, ak9, nme6, cmpk2, cmpk1, LOC106598849, LOC106584236, nt5c3a, 5ntc, 5nt1a, LOC106561018, LOC106565054, LOC106571277, LOC106571658, nt5c2a, nt5m, LOC106579167, LOC106580683, LOC106580708, LOC106581194, LOC106585206, nt5c2b, LOC106588790, LOC106589086, LOC106607280, LOC106601014, nt5e, LOC106608203, LOC106608205, LOC106610886, pyr5, LOC106581832, rir2, rir1, LOC106567863, rrm2b, rrm2, tyms, typh, LOC106598843, upp1, LOC106581814, upp2, LOC106594171, uck2, si:ch211-243j20.2, LOC106560433, LOC106562869, uckl1b, uck2b, uck1, uckl1a, LOC106584056, LOC106604078, uprt